# Metabolic pathways - Erythrobacter mangrovi (part 3 of 7)
KEGG pathway emv01100
Organism: Erythrobacter mangrovi (Prokaryotes > Bacteria > Alphaproteobacteria > Erythrobacter)
Derived from the reference map by orthology, which does not show that the pathway is active here.
Only part of this genome's gene assignments is listed here.

Lipoic acid biosynthesis, plants and bacteria, octanoyl-ACP => dihydrolipoyl-E2/H (module M00881, complete in this genome)
Step 2: [Lipoyl-carrier protein E2]-N6-octanoyl-L-lysine <=> Enzyme N6-(dihydrolipoyl)lysine. [Lipoyl-carrier protein E2]-N6-octanoyl-L-lysine + [Fe-S] cluster scaffold protein carrying a [4Fe-4S]2+ cluster + 2 S-Adenosyl-L-methionine + 2 Reduced [2Fe-2S] ferredoxin + 8 H+ <=> Enzyme N6-(dihydrolipoyl)lysine + [Fe-S] cluster scaffold protein + 2 Hydrogen sulfide + 4 Fe2+ + 2 L-Methionine + 2 5'-Deoxyadenosine + 2 Oxidized [2Fe-2S] ferredoxin (R12423, EC 2.8.1.8). Catalysed by lipoyl synthase: lipA (HQR01_09680).
Step 3: From the substrate of step 1: Octanoyl-[acp] <=> [Glycine cleavage system H]-N6-octanoyl-L-lysine. Octanoyl-[acp] + Glycine cleavage system H <=> [Glycine cleavage system H]-N6-octanoyl-L-lysine + Acyl-carrier protein (R12428, EC 2.3.1.181). Catalysed by lipoyl(octanoyl) transferase: lipB.
Step 4: [Glycine cleavage system H]-N6-octanoyl-L-lysine <=> Dihydrolipoylprotein. [Glycine cleavage system H]-N6-octanoyl-L-lysine + [Fe-S] cluster scaffold protein carrying a [4Fe-4S]2+ cluster + 2 S-Adenosyl-L-methionine + 2 Reduced [2Fe-2S] ferredoxin + 8 H+ <=> Dihydrolipoylprotein + [Fe-S] cluster scaffold protein + 2 Hydrogen sulfide + 4 Fe2+ + 2 L-Methionine + 2 5'-Deoxyadenosine + 2 Oxidized [2Fe-2S] ferredoxin (R12424, EC 2.8.1.8). Catalysed by lipoyl synthase: lipA.

Zeaxanthin biosynthesis, lycopene => beta-carotene => zeaxanthin (module M01045, complete in this genome)
Step 1: Lycopene <=> gamma-Carotene (R05341, EC 5.5.1.19). Catalysed by lycopene beta-cyclase: crtY (HQR01_12375).
Step 2: gamma-Carotene <=> beta-Carotene (R03824, EC 5.5.1.19). Catalysed by lycopene beta-cyclase: crtY.
Step 3: beta-Carotene => beta-Cryptoxanthin. beta-Carotene + 2 Reduced ferredoxin + H+ + Oxygen <=> beta-Cryptoxanthin + 2 Oxidized ferredoxin + H2O (R07558, EC 1.14.15.24). Catalysed by beta-carotene 3-hydroxylase: HQR01_14705.
Step 4: beta-Cryptoxanthin => Zeaxanthin. beta-Cryptoxanthin + 2 Reduced ferredoxin + H+ + Oxygen <=> Zeaxanthin + 2 Oxidized ferredoxin + H2O (R07559, EC 1.14.15.24). Catalysed by beta-carotene 3-hydroxylase: HQR01_14705.

Serine biosynthesis, glycerate-3P => serine (module M00020, complete in this genome)
Step 1: 3-Phospho-D-glycerate <=> 3-Phosphonooxypyruvate. 3-Phospho-D-glycerate + NAD+ <=> 3-Phosphonooxypyruvate + NADH + H+ (R01513, EC 1.1.1.95). Catalysed by D-3-phosphoglycerate dehydrogenase / 2-oxoglutarate reductase: HQR01_01190.
Step 2: 3-Phosphonooxypyruvate <=> O-Phospho-L-serine. O-Phospho-L-serine + 2-Oxoglutarate <=> 3-Phosphonooxypyruvate + L-Glutamate (R04173, EC 2.6.1.52). Catalysed by phosphoserine aminotransferase: HQR01_01195.
Step 3: O-Phospho-L-serine <=> L-Serine. O-Phospho-L-serine + H2O <=> L-Serine + Orthophosphate (R00582, EC 3.1.3.3). Catalysed by phosphoserine phosphatase: serB (HQR01_08910).

Phenylalanine biosynthesis, chorismate => phenylpyruvate => phenylalanine (module M00024, complete in this genome)
Step 1: Chorismate <=> Prephenate (R01715, EC 5.4.99.5). Catalysed by chorismate mutase: HQR01_07210.
Step 2: Prephenate <=> Phenylpyruvate. Prephenate <=> Phenylpyruvate + H2O + CO2 (R01373, EC 4.2.1.51). Catalysed by prephenate dehydratase: HQR01_03685.
Step 3: Phenylpyruvate <=> L-Phenylalanine. L-Phenylalanine + 2-Oxoglutarate <=> Phenylpyruvate + L-Glutamate (R00694, EC 2.6.1.57, 2.6.1.9). Catalysed by histidinol-phosphate aminotransferase: HQR01_03990; aromatic-amino-acid transaminase: HQR01_02985.

Tyrosine biosynthesis, chorismate => arogenate => tyrosine (module M00040, complete in this genome)
Step 1: Chorismate <=> Prephenate. Reaction R01715 (HQR01_07210), as in step 1 of module M00024.
Step 2: Prephenate <=> L-Arogenate. Oxaloacetate + L-Arogenate <=> L-Aspartate + Prephenate (R01731, EC 2.6.1.57). Catalysed by aromatic-amino-acid transaminase: HQR01_02985.
Step 3: L-Arogenate <=> L-Tyrosine. L-Arogenate + NAD+ <=> L-Tyrosine + CO2 + NADH + H+ (R00732, EC 1.3.1.43). Catalysed by cyclohexadieny/prephenate dehydrogenase: HQR01_03995.

Proline biosynthesis, glutamate => proline (module M00015, complete in this genome)
Step 1: L-Glutamate <=> L-Glutamyl 5-phosphate. ATP + L-Glutamate <=> ADP + L-Glutamyl 5-phosphate (R00239, EC 2.7.2.11). Catalysed by glutamate 5-kinase: HQR01_01275, proB (HQR01_10525).
Step 2: L-Glutamyl 5-phosphate <=> L-Glutamate 5-semialdehyde. L-Glutamate 5-semialdehyde + Orthophosphate + NADP+ <=> L-Glutamyl 5-phosphate + NADPH + H+ (R03313, EC 1.2.1.41). Catalysed by glutamate-5-semialdehyde dehydrogenase: HQR01_10535.
Step 3: L-Glutamate 5-semialdehyde <=> (S)-1-Pyrroline-5-carboxylate. L-Glutamate 5-semialdehyde <=> (S)-1-Pyrroline-5-carboxylate + H2O (R03314). Non-enzymatic.
Step 4: (S)-1-Pyrroline-5-carboxylate <=> L-Proline. L-Proline + NADP+ <=> (S)-1-Pyrroline-5-carboxylate + NADPH + H+ (R01251, EC 1.5.1.2). Catalysed by pyrroline-5-carboxylate reductase: HQR01_10530.

Assimilatory nitrate reduction, nitrate => ammonia (module M00531, complete in this genome)
Step 1: Nitrate <=> Nitrite. Nitrite + Acceptor + H2O <=> Nitrate + Reduced acceptor (R00798, EC 1.7.99.-). Catalysed by nitrate reductase / nitrite oxidoreductase, alpha subunit: HQR01_12825; nitrate reductase / nitrite oxidoreductase, beta subunit: narH (HQR01_12820); nitrate reductase gamma subunit: narI (HQR01_12810).
Step 2: Nitrite <=> Ammonia. Ammonia + 3 NAD+ + 2 H2O <=> Nitrite + 3 NADH + 3 H+ (R00787, EC 1.7.1.4). Catalysed by nitrite reductase [NAD(P)H] small subunit: nirD (HQR01_12890); nitrite reductase [NAD(P)H] large subunit: HQR01_12885. Alternatively: Ammonia + 3 NADP+ + 2 H2O <=> Nitrite + 3 NADPH + 3 H+ (R00789, EC 1.7.1.4). Catalysed by nitrite reductase [NAD(P)H] small subunit: nirD; nitrite reductase [NAD(P)H] large subunit: HQR01_12885.

Pyruvate oxidation, pyruvate => acetyl-CoA (module M00307, complete in this genome)
Step 1: Pyruvate + Thiamin diphosphate => 2-(alpha-Hydroxyethyl)thiamine diphosphate. Pyruvate + Thiamin diphosphate <=> 2-(alpha-Hydroxyethyl)thiamine diphosphate + CO2 (R00014, EC 1.2.4.1, 2.2.1.6). Catalysed by pyruvate dehydrogenase E1 component subunit alpha: pdhA (HQR01_09750); pyruvate dehydrogenase E1 component subunit beta: HQR01_09745; acetolactate synthase I/II/III large subunit: HQR01_02315, HQR01_07520, ilvB; acetolactate synthase I/III small subunit: ilvN.
Step 2: 2-(alpha-Hydroxyethyl)thiamine diphosphate + Enzyme N6-(lipoyl)lysine <=> [Dihydrolipoyllysine-residue acetyltransferase] S-acetyldihydrolipoyllysine + Thiamin diphosphate (R03270, EC 1.2.4.1). Catalysed by pyruvate dehydrogenase E1 component subunit alpha: pdhA; pyruvate dehydrogenase E1 component subunit beta: HQR01_09745.
Step 3: [Dihydrolipoyllysine-residue acetyltransferase] S-acetyldihydrolipoyllysine => Acetyl-CoA + Enzyme N6-(dihydrolipoyl)lysine. Acetyl-CoA + Enzyme N6-(dihydrolipoyl)lysine <=> CoA + [Dihydrolipoyllysine-residue acetyltransferase] S-acetyldihydrolipoyllysine (R02569, EC 2.3.1.12). Catalysed by pyruvate dehydrogenase E2 component (dihydrolipoyllysine-residue acetyltransferase): HQR01_09535.
Alternative to steps 1-3: Pyruvate <=> Acetyl-CoA. Pyruvate + CoA + NAD+ <=> Acetyl-CoA + CO2 + NADH + H+ (R00209, EC 1.2.1.104). Catalysed by pyruvate dehydrogenase E1 component subunit alpha: pdhA; pyruvate dehydrogenase E1 component subunit beta: HQR01_09745; dihydrolipoyl dehydrogenase: lpdA; pyruvate dehydrogenase E2 component (dihydrolipoyllysine-residue acetyltransferase): HQR01_09535. Alternatively: 2 Reduced ferredoxin + Acetyl-CoA + CO2 + 2 H+ <=> 2 Oxidized ferredoxin + Pyruvate + CoA (R01196, EC 1.2.7.11). Catalysed by 2-oxoglutarate/2-oxoacid ferredoxin oxidoreductase subunit alpha: HQR01_10315; 2-oxoglutarate/2-oxoacid ferredoxin oxidoreductase subunit beta: HQR01_10310.
Step 4: Enzyme N6-(dihydrolipoyl)lysine <=> Enzyme N6-(lipoyl)lysine. Reaction R07618 (lpdA), as in step 6 of module M00009.

Phosphatidylethanolamine (PE) biosynthesis, PA => PS => PE (module M00093, complete in this genome)
Step 1: Phosphatidate <=> CDP-diacylglycerol. CTP + Phosphatidate <=> Diphosphate + CDP-diacylglycerol (R01799, EC 2.7.7.41). Catalysed by phosphatidate cytidylyltransferase: HQR01_07385.
Step 2: CDP-diacylglycerol <=> Phosphatidylserine. CDP-diacylglycerol + L-Serine <=> CMP + Phosphatidylserine (R01800, EC 2.7.8.8). Catalysed by CDP-diacylglycerol---serine O-phosphatidyltransferase: HQR01_07305.
Step 3: Phosphatidylserine <=> Phosphatidylethanolamine. Phosphatidylserine <=> Phosphatidylethanolamine + CO2 (R02055, EC 4.1.1.65). Catalysed by phosphatidylserine decarboxylase: HQR01_07300.

Arginine biosynthesis, ornithine => arginine (module M00844, complete in this genome)
Step 1: Carbamoyl phosphate + L-Ornithine <=> L-Citrulline. Carbamoyl phosphate + L-Ornithine <=> Orthophosphate + L-Citrulline (R01398, EC 2.1.3.3). Catalysed by ornithine carbamoyltransferase: argF (HQR01_06430).
Step 2: L-Citrulline + L-Aspartate <=> N-(L-Arginino)succinate. ATP + L-Citrulline + L-Aspartate <=> AMP + Diphosphate + N-(L-Arginino)succinate (R01954, EC 6.3.4.5). Catalysed by argininosuccinate synthase: HQR01_11205.
Step 3: N-(L-Arginino)succinate <=> L-Arginine + Fumarate. N-(L-Arginino)succinate <=> Fumarate + L-Arginine (R01086, EC 4.3.2.1). Catalysed by argininosuccinate lyase: argH (HQR01_01100).

GDP-Man biosynthesis, Fru-6P => GDP-Man (module M01000, complete in this genome)
Step 1: D-Fructose 6-phosphate <=> D-Mannose 6-phosphate. D-Mannose 6-phosphate <=> D-Fructose 6-phosphate (R00772, EC 5.3.1.8). Catalysed by mannose-6-phosphate isomerase: HQR01_13600.
Step 2: D-Mannose 6-phosphate <=> D-Mannose 1-phosphate (R01818, EC 5.4.2.8). Catalysed by phosphomannomutase: HQR01_06230.
Step 3: D-Mannose 1-phosphate <=> GDP-mannose. GTP + D-Mannose 1-phosphate <=> Diphosphate + GDP-mannose (R00885, EC 2.7.7.13). Catalysed by mannose-1-phosphate guanylyltransferase: HQR01_13595.

Cysteine biosynthesis, serine => cysteine (module M00021, complete in this genome)
Step 1: L-Serine <=> O-Acetyl-L-serine. L-Serine + Acetyl-CoA <=> O-Acetyl-L-serine + CoA (R00586, EC 2.3.1.30). Catalysed by serine O-acetyltransferase: HQR01_02475.
Step 2: O-Acetyl-L-serine + Hydrogen sulfide <=> L-Cysteine. O-Acetyl-L-serine + Hydrogen sulfide <=> L-Cysteine + Acetate (R00897, EC 2.5.1.47). Catalysed by cysteine synthase: HQR01_01465, cysK (HQR01_09315), HQR01_13040, cysK (HQR01_13665).

Glutathione biosynthesis, glutamate => glutathione (module M00118, complete in this genome)
Step 1: L-Glutamate <=> gamma-L-Glutamyl-L-cysteine. ATP + L-Glutamate + L-Cysteine <=> ADP + Orthophosphate + gamma-L-Glutamyl-L-cysteine (R00894, EC 6.3.2.2). Catalysed by glutamate---cysteine ligase: HQR01_00135.
Step 2: gamma-L-Glutamyl-L-cysteine <=> Glutathione. ATP + gamma-L-Glutamyl-L-cysteine + Glycine <=> ADP + Orthophosphate + Glutathione (R00497, EC 6.3.2.3). Catalysed by glutathione synthase: gshB (HQR01_09405).

CAM (Crassulacean acid metabolism), light (module M00169, complete in this genome)
Step 1: (S)-Malate <=> Pyruvate + CO2. (S)-Malate + NADP+ <=> Pyruvate + CO2 + NADPH + H+ (R00216, EC 1.1.1.40). Catalysed by malate dehydrogenase (oxaloacetate-decarboxylating)(NADP+): HQR01_06640.
Step 2: Pyruvate <=> Phosphoenolpyruvate. ATP + Pyruvate + Orthophosphate <=> AMP + Phosphoenolpyruvate + Diphosphate (R00206, EC 2.7.9.1). Catalysed by pyruvate, orthophosphate dikinase: HQR01_09275.

Proline degradation, proline => glutamate (module M00970, complete in this genome)
Step 1: L-Proline <=> (S)-1-Pyrroline-5-carboxylate. L-Proline + Quinone <=> (S)-1-Pyrroline-5-carboxylate + Hydroquinone (R01253, EC 1.5.5.2). Catalysed by RHH-type transcriptional regulator, proline utilization regulon repressor / proline dehydrogenase / delta 1-pyrroline-5-carboxylate dehydrogenase: putA (HQR01_04090).
Step 2: (S)-1-Pyrroline-5-carboxylate <=> L-Glutamate 5-semialdehyde. L-Glutamate 5-semialdehyde <=> (S)-1-Pyrroline-5-carboxylate + H2O (R03314). Non-enzymatic.
Step 3: L-Glutamate 5-semialdehyde <=> L-Glutamate. L-Glutamate 5-semialdehyde + NADP+ + H2O <=> L-Glutamate + NADPH + H+ (R13148, EC 1.2.1.88). Catalysed by RHH-type transcriptional regulator, proline utilization regulon repressor / proline dehydrogenase / delta 1-pyrroline-5-carboxylate dehydrogenase: putA.

GDP-L-Fuc biosynthesis, GDP-Man => GDP-L-Fuc (module M01016, complete in this genome)
Step 1: GDP-mannose <=> GDP-4-dehydro-6-deoxy-D-mannose. GDP-mannose <=> GDP-4-dehydro-6-deoxy-D-mannose + H2O (R00888, EC 4.2.1.47). Catalysed by GDPmannose 4,6-dehydratase: gmd (HQR01_05980).
Step 2: GDP-4-dehydro-6-deoxy-D-mannose <=> GDP-L-fucose. GDP-L-fucose + NADP+ <=> GDP-4-dehydro-6-deoxy-D-mannose + NADPH + H+ (R05692, EC 1.1.1.271). Catalysed by GDP-L-fucose synthase: HQR01_05975.

UDP-GlcA/GalA biosynthesis, UDP-Glc => UDP-GlcA => UDP-GalA (module M00999, complete in this genome)
Step 1: UDP-glucose <=> UDP-glucuronate. UDP-glucose + H2O + 2 NAD+ <=> UDP-glucuronate + 2 NADH + 2 H+ (R00286, EC 1.1.1.22). Catalysed by UDPglucose 6-dehydrogenase: HQR01_11075.
Step 2: UDP-glucuronate <=> UDP-D-galacturonate (R01385, EC 5.1.3.6). Catalysed by UDP-glucuronate 4-epimerase: HQR01_11070.

Reductive pentose phosphate cycle (Calvin cycle) (module M00165, partly present)
Step 1: CO2 + D-Ribulose 1,5-bisphosphate <=> 3-Phospho-D-glycerate. Reaction R00024.
Step 2: 3-Phospho-D-glycerate <=> 3-Phospho-D-glyceroyl phosphate. Reaction R01512 (HQR01_08615), as in step 4 of module M00003.
Step 3: 3-Phospho-D-glyceroyl phosphate <=> D-Glyceraldehyde 3-phosphate. Reaction R01061 (gap), as in step 5 of module M00003.
Step 4: D-Glyceraldehyde 3-phosphate <=> Glycerone phosphate. Reaction R01015 (HQR01_09830), as in step 6 of module M00003.
Step 5: D-Glyceraldehyde 3-phosphate + Glycerone phosphate <=> D-Fructose 1,6-bisphosphate. Reaction R01068 (HQR01_08625), as in step 7 of module M00003.
Step 6: D-Fructose 1,6-bisphosphate <=> D-Fructose 6-phosphate. Reaction R00762 (glpX), as in step 8 of module M00003.
Step 7: D-Fructose 6-phosphate + D-Glyceraldehyde 3-phosphate <=> D-Erythrose 4-phosphate + D-Xylulose 5-phosphate. Reaction R01067 (tkt), as in step 1 of module M00007.
Step 8: D-Erythrose 4-phosphate + Glycerone phosphate <=> Sedoheptulose 1,7-bisphosphate. Sedoheptulose 1,7-bisphosphate <=> Glycerone phosphate + D-Erythrose 4-phosphate (R01829, EC 4.1.2.13). Catalysed by fructose-bisphosphate aldolase, class I: HQR01_08625.
Step 9: From the product of step 7: D-Erythrose 4-phosphate + D-Fructose 6-phosphate <=> Sedoheptulose 7-phosphate + D-Glyceraldehyde 3-phosphate. Reaction R08575 (fsa), as in step 2 of module M00007.
Step 10: From the product of step 8: Sedoheptulose 1,7-bisphosphate <=> Sedoheptulose 7-phosphate. Sedoheptulose 1,7-bisphosphate + H2O <=> Sedoheptulose 7-phosphate + Orthophosphate (R01845, EC 3.1.3.11, 3.1.3.37). Catalysed by fructose-1,6-bisphosphatase II / sedoheptulose-1,7-bisphosphatase: glpX.
Step 11: Sedoheptulose 7-phosphate + D-Glyceraldehyde 3-phosphate <=> D-Ribose 5-phosphate + D-Xylulose 5-phosphate. Reaction R01641 (tkt), as in step 3 of module M00007.
Step 12: D-Ribose 5-phosphate <=> D-Ribulose 5-phosphate. Reaction R01056 (rpiB), as in step 5 of module M00007.
Step 13: From the product of step 11: D-Xylulose 5-phosphate <=> D-Ribulose 5-phosphate. Reaction R01529 (HQR01_05275), as in step 4 of module M00007.
Step 14: D-Ribulose 5-phosphate <=> D-Ribulose 1,5-bisphosphate. Reaction R01523.

Pentose phosphate pathway (Pentose phosphate cycle) (module M00004, partly present)
Step 1: beta-D-Glucose 6-phosphate <=> D-Glucono-1,5-lactone 6-phosphate. Reaction R02736 (zwf), as in step 1 of module M00008. Alternatively: beta-D-Glucose 6-phosphate + NAD+ <=> D-Glucono-1,5-lactone 6-phosphate + NADH + H+ (R10907, EC 1.1.1.363). Catalysed by glucose-6-phosphate 1-dehydrogenase: zwf.
Step 2: D-Glucono-1,5-lactone 6-phosphate <=> 6-Phospho-D-gluconate. Reaction R02035 (HQR01_12425), as in step 2 of module M00008.
Step 3: 6-Phospho-D-gluconate <=> D-Ribulose 5-phosphate. Reaction R01528 or R10221.
Step 4: D-Ribulose 5-phosphate <=> D-Xylulose 5-phosphate. Reaction R01529 (HQR01_05275), as in step 4 of module M00007.
Step 5: From the product of step 3: D-Ribulose 5-phosphate <=> D-Ribose 5-phosphate. Reaction R01056 (rpiB), as in step 5 of module M00007.
Step 6: D-Ribose 5-phosphate + D-Xylulose 5-phosphate <=> Sedoheptulose 7-phosphate + D-Glyceraldehyde 3-phosphate. Reaction R01641 (tkt), as in step 3 of module M00007.
Step 7: Sedoheptulose 7-phosphate + D-Glyceraldehyde 3-phosphate <=> D-Erythrose 4-phosphate + D-Fructose 6-phosphate. Reaction R08575 (fsa), as in step 2 of module M00007.
Step 8: D-Erythrose 4-phosphate + D-Xylulose 5-phosphate <=> D-Fructose 6-phosphate + D-Glyceraldehyde 3-phosphate. Reaction R01067 (tkt), as in step 1 of module M00007.
Step 9: D-Fructose 6-phosphate <=> alpha-D-Glucose 6-phosphate. alpha-D-Glucose 6-phosphate <=> D-Fructose 6-phosphate (R13199, EC 5.3.1.9). Catalysed by glucose-6-phosphate isomerase: pgi (HQR01_11740).
Step 10: alpha-D-Glucose 6-phosphate <=> beta-D-Glucose 6-phosphate (R02739, EC 5.3.1.9). Catalysed by glucose-6-phosphate isomerase: pgi.

Histidine biosynthesis, PRPP => histidine (module M00026, partly present)
Step 1: 5-Phospho-alpha-D-ribose 1-diphosphate <=> 1-(5-Phospho-D-ribosyl)-ATP. 1-(5-Phospho-D-ribosyl)-ATP + Diphosphate <=> ATP + 5-Phospho-alpha-D-ribose 1-diphosphate (R01071, EC 2.4.2.17). Catalysed by ATP phosphoribosyltransferase: HQR01_00435; ATP phosphoribosyltransferase regulatory subunit: HQR01_01185.
Step 2: 1-(5-Phospho-D-ribosyl)-ATP <=> Phosphoribosyl-AMP. 1-(5-Phospho-D-ribosyl)-ATP + H2O <=> Phosphoribosyl-AMP + Diphosphate (R04035, EC 3.6.1.31). Catalysed by phosphoribosyl-ATP pyrophosphohydrolase: HQR01_03360.
Step 3: Phosphoribosyl-AMP <=> 5-(5-Phospho-D-ribosylaminoformimino)-1-(5-phosphoribosyl)-imidazole-4-carboxamide. Reaction R04037.
Step 4: 5-(5-Phospho-D-ribosylaminoformimino)-1-(5-phosphoribosyl)-imidazole-4-carboxamide <=> N-(5'-Phospho-D-1'-ribulosylformimino)-5-amino-1-(5''-phospho-D-ribosyl)-4-imidazolecarboxamide (R04640, EC 5.3.1.16). Catalysed by phosphoribosylformimino-5-aminoimidazole carboxamide ribotide isomerase: hisA (HQR01_03370).
Step 5: N-(5'-Phospho-D-1'-ribulosylformimino)-5-amino-1-(5''-phospho-D-ribosyl)-4-imidazolecarboxamide <=> D-erythro-1-(Imidazol-4-yl)glycerol 3-phosphate. N-(5'-Phospho-D-1'-ribulosylformimino)-5-amino-1-(5''-phospho-D-ribosyl)-4-imidazolecarboxamide + L-Glutamine <=> D-erythro-1-(Imidazol-4-yl)glycerol 3-phosphate + 1-(5'-Phosphoribosyl)-5-amino-4-imidazolecarboxamide + L-Glutamate (R04558, EC 4.3.2.10). Catalysed by imidazole glycerol-phosphate synthase subunit HisF: hisF (HQR01_03365); imidazole glycerol-phosphate synthase subunit HisH: hisH (HQR01_03375).
Step 6: D-erythro-1-(Imidazol-4-yl)glycerol 3-phosphate <=> 3-(Imidazol-4-yl)-2-oxopropyl phosphate. D-erythro-1-(Imidazol-4-yl)glycerol 3-phosphate <=> 3-(Imidazol-4-yl)-2-oxopropyl phosphate + H2O (R03457, EC 4.2.1.19). Catalysed by imidazoleglycerol-phosphate dehydratase: hisB (HQR01_03380).
Step 7: 3-(Imidazol-4-yl)-2-oxopropyl phosphate <=> L-Histidinol phosphate. L-Histidinol phosphate + 2-Oxoglutarate <=> 3-(Imidazol-4-yl)-2-oxopropyl phosphate + L-Glutamate (R03243, EC 2.6.1.9). Catalysed by histidinol-phosphate aminotransferase: HQR01_03990.
Step 8: L-Histidinol phosphate <=> L-Histidinol. L-Histidinol phosphate + H2O <=> L-Histidinol + Orthophosphate (R03013, EC 3.1.3.15). Catalysed by histidinol-phosphatase: hisN (HQR01_06300).
Step 9: L-Histidinol <=> L-Histidinal. L-Histidinol + NAD+ <=> L-Histidinal + NADH + H+ (R03012, EC 1.1.1.23). Catalysed by histidinol dehydrogenase: hisD (HQR01_00440).
Step 10: L-Histidinal <=> L-Histidine. L-Histidinal + H2O + NAD+ <=> L-Histidine + NADH + H+ (R01163, EC 1.1.1.23). Catalysed by histidinol dehydrogenase: hisD.

Glycolysis (Embden-Meyerhof pathway), glucose => pyruvate (module M00001, partly present)
Step 1: alpha-D-Glucose <=> alpha-D-Glucose 6-phosphate. ATP + alpha-D-Glucose <=> ADP + alpha-D-Glucose 6-phosphate (R01786, EC 2.7.1.2). Catalysed by glucokinase: glk (HQR01_12095).
Step 2: alpha-D-Glucose 6-phosphate <=> D-Fructose 6-phosphate. Reaction R13199 (pgi), as in step 9 of module M00004.
Step 3: D-Fructose 6-phosphate <=> D-Fructose 1,6-bisphosphate. Reaction R00756 or R05805.
Step 4: D-Fructose 1,6-bisphosphate <=> Glycerone phosphate + D-Glyceraldehyde 3-phosphate. Reaction R01068 (HQR01_08625), as in step 7 of module M00003.
Step 5: Glycerone phosphate <=> D-Glyceraldehyde 3-phosphate. Reaction R01015 (HQR01_09830), as in step 6 of module M00003.
Step 6: D-Glyceraldehyde 3-phosphate <=> 3-Phospho-D-glyceroyl phosphate. Reaction R01061 (gap), as in step 5 of module M00003.
Step 7: 3-Phospho-D-glyceroyl phosphate <=> 3-Phospho-D-glycerate. Reaction R01512 (HQR01_08615), as in step 4 of module M00003.
Step 8: 3-Phospho-D-glycerate <=> 2-Phospho-D-glycerate. Reaction R01518 (gpmA), as in step 3 of module M00003.
Step 9: 2-Phospho-D-glycerate <=> Phosphoenolpyruvate. Reaction R00658 (eno), as in step 2 of module M00003.
Step 10: Phosphoenolpyruvate <=> Pyruvate. ATP + Pyruvate <=> ADP + Phosphoenolpyruvate (R00200, EC 2.7.1.40). Catalysed by pyruvate kinase: pyk (HQR01_13220).

Heme biosynthesis, plants and bacteria, glutamate => heme (module M00121, partly present)
Step 1: L-Glutamate <=> L-Glutamyl-tRNA(Glu). tRNA(Glu) + L-Glutamate + ATP <=> L-Glutamyl-tRNA(Glu) + Diphosphate + AMP (R05578, EC 6.1.1.17). Catalysed by glutamyl-tRNA synthetase: HQR01_09880, HQR01_13210.
Step 2: L-Glutamyl-tRNA(Glu) <=> (S)-4-Amino-5-oxopentanoate. Reaction R04109.
Step 3: (S)-4-Amino-5-oxopentanoate <=> 5-Aminolevulinate. 5-Aminolevulinate <=> (S)-4-Amino-5-oxopentanoate (R02272, EC 5.4.3.8). Catalysed by glutamate-1-semialdehyde 2,1-aminomutase: HQR01_08185.
Step 4: 5-Aminolevulinate <=> Porphobilinogen. 2 5-Aminolevulinate <=> Porphobilinogen + 2 H2O (R00036, EC 4.2.1.24). Catalysed by porphobilinogen synthase: hemB (HQR01_05805).
Step 5: Porphobilinogen <=> Hydroxymethylbilane. 4 Porphobilinogen + H2O <=> Hydroxymethylbilane + 4 Ammonia (R00084, EC 2.5.1.61). Catalysed by hydroxymethylbilane synthase: hemC (HQR01_14420).
Step 6: Hydroxymethylbilane <=> Uroporphyrinogen III. Hydroxymethylbilane <=> Uroporphyrinogen III + H2O (R03165, EC 4.2.1.75). Catalysed by uroporphyrinogen-III synthase: HQR01_14425.
Step 7: Uroporphyrinogen III <=> Coproporphyrinogen III. Uroporphyrinogen III <=> Coproporphyrinogen III + 4 CO2 (R03197, EC 4.1.1.37). Catalysed by uroporphyrinogen decarboxylase: HQR01_05690.
Step 8: Coproporphyrinogen III <=> Protoporphyrinogen IX. Coproporphyrinogen III + Oxygen <=> Protoporphyrinogen IX + 2 CO2 + 2 H2O (R03220, EC 1.3.3.3). Catalysed by coproporphyrinogen III oxidase: hemF (HQR01_03270). Alternatively: Coproporphyrinogen III + 2 S-Adenosyl-L-methionine <=> Protoporphyrinogen IX + 2 CO2 + 2 L-Methionine + 2 5'-Deoxyadenosine (R06895, EC 1.3.98.3). Catalysed by oxygen-independent coproporphyrinogen III oxidase: HQR01_12550.
Step 9: Protoporphyrinogen IX <=> Protoporphyrin. Reaction R03222 or R09489 or R12605.
Step 10: Protoporphyrin <=> Heme. Protoporphyrin + Fe2+ <=> Heme + 2 H+ (R00310, EC 4.98.1.1). Catalysed by protoporphyrin/coproporphyrin ferrochelatase: HQR01_14110.

Riboflavin biosynthesis, plants and bacteria, GTP => riboflavin/FMN/FAD (module M00125, partly present)
Step 1: GTP <=> 2,5-Diamino-6-(5-phospho-D-ribosylamino)pyrimidin-4(3H)-one. GTP + 4 H2O <=> Formate + 2,5-Diamino-6-(5-phospho-D-ribosylamino)pyrimidin-4(3H)-one + 2 Orthophosphate (R00425, EC 3.5.4.25). Catalysed by GTP cyclohydrolase II: ribA (HQR01_04785); 3,4-dihydroxy 2-butanone 4-phosphate synthase / GTP cyclohydrolase II: ribB (HQR01_09160).
Step 2: 2,5-Diamino-6-(5-phospho-D-ribosylamino)pyrimidin-4(3H)-one <=> 5-Amino-6-(5'-phosphoribosylamino)uracil. 2,5-Diamino-6-(5-phospho-D-ribosylamino)pyrimidin-4(3H)-one + H2O <=> 5-Amino-6-(5'-phosphoribosylamino)uracil + Ammonia (R03459, EC 3.5.4.26). Catalysed by diaminohydroxyphosphoribosylaminopyrimidine deaminase / 5-amino-6-(5-phosphoribosylamino)uracil reductase: ribD (HQR01_02955).
Step 3: 5-Amino-6-(5'-phosphoribosylamino)uracil <=> 5-Amino-6-(5'-phospho-D-ribitylamino)uracil. 5-Amino-6-(5'-phospho-D-ribitylamino)uracil + NADP+ <=> 5-Amino-6-(5'-phosphoribosylamino)uracil + NADPH + H+ (R03458, EC 1.1.1.193). Catalysed by diaminohydroxyphosphoribosylaminopyrimidine deaminase / 5-amino-6-(5-phosphoribosylamino)uracil reductase: ribD.
Step 4: 5-Amino-6-(5'-phospho-D-ribitylamino)uracil <=> 5-Amino-6-(1-D-ribitylamino)uracil. Reaction R07280.
Step 5: New starting compound: D-Ribulose 5-phosphate <=> L-3,4-Dihydroxybutan-2-one 4-phosphate. D-Ribulose 5-phosphate <=> L-3,4-Dihydroxybutan-2-one 4-phosphate + Formate (R07281, EC 4.1.99.12). Catalysed by 3,4-dihydroxy 2-butanone 4-phosphate synthase / GTP cyclohydrolase II: ribB.
Step 6: 5-Amino-6-(1-D-ribitylamino)uracil + L-3,4-Dihydroxybutan-2-one 4-phosphate <=> 6,7-Dimethyl-8-(D-ribityl)lumazine. 5-Amino-6-(1-D-ribitylamino)uracil + L-3,4-Dihydroxybutan-2-one 4-phosphate <=> 6,7-Dimethyl-8-(D-ribityl)lumazine + 2 H2O + Orthophosphate (R04457, EC 2.5.1.78). Catalysed by 6,7-dimethyl-8-ribityllumazine synthase: HQR01_09155.
Step 7: 6,7-Dimethyl-8-(D-ribityl)lumazine <=> Riboflavin. 2 6,7-Dimethyl-8-(D-ribityl)lumazine <=> Riboflavin + 5-Amino-6-(1-D-ribitylamino)uracil (R00066, EC 2.5.1.9). Catalysed by riboflavin synthase: HQR01_02960.
Step 8: Riboflavin <=> FMN. ATP + Riboflavin <=> ADP + FMN (R00549, EC 2.7.1.26). Catalysed by riboflavin kinase / FMN adenylyltransferase: HQR01_06100.
Step 9: FMN <=> FAD. ATP + FMN <=> Diphosphate + FAD (R00161, EC 2.7.7.2). Catalysed by riboflavin kinase / FMN adenylyltransferase: HQR01_06100.

Leucine degradation, leucine => acetoacetate + acetyl-CoA (module M00036, partly present)
Step 1: L-Leucine <=> 4-Methyl-2-oxopentanoate. L-Leucine + 2-Oxoglutarate <=> 4-Methyl-2-oxopentanoate + L-Glutamate (R01090, EC 2.6.1.42). Catalysed by branched-chain amino acid aminotransferase: HQR01_08270, HQR01_09555.
Step 2: 4-Methyl-2-oxopentanoate + Enzyme N6-(lipoyl)lysine => [Dihydrolipoyllysine-residue (2-methylpropanoyl)transferase] S-(3-methylbutanoyl)dihydrolipoyllysine. 4-Methyl-2-oxopentanoate + Thiamin diphosphate <=> 3-Methyl-1-hydroxybutyl-ThPP + CO2 (R07601, EC 1.2.4.4). Catalysed by 2-oxoisovalerate dehydrogenase E1 component subunit alpha: HQR01_08555; 2-oxoisovalerate dehydrogenase E1 component subunit beta: HQR01_08560. Then: 3-Methyl-1-hydroxybutyl-ThPP + Enzyme N6-(lipoyl)lysine <=> [Dihydrolipoyllysine-residue (2-methylpropanoyl)transferase] S-(3-methylbutanoyl)dihydrolipoyllysine + Thiamin diphosphate (R07602, EC 1.2.4.4). Catalysed by 2-oxoisovalerate dehydrogenase E1 component subunit alpha: HQR01_08555; 2-oxoisovalerate dehydrogenase E1 component subunit beta: HQR01_08560.
Step 3: [Dihydrolipoyllysine-residue (2-methylpropanoyl)transferase] S-(3-methylbutanoyl)dihydrolipoyllysine <=> 3-Methylbutanoyl-CoA + Enzyme N6-(dihydrolipoyl)lysine. 3-Methylbutanoyl-CoA + Enzyme N6-(dihydrolipoyl)lysine <=> CoA + [Dihydrolipoyllysine-residue (2-methylpropanoyl)transferase] S-(3-methylbutanoyl)dihydrolipoyllysine (R04097, EC 2.3.1.168). Catalysed by 2-oxoisovalerate dehydrogenase E2 component (dihydrolipoyl transacylase): HQR01_08565.
Step 4: Enzyme N6-(dihydrolipoyl)lysine <=> Enzyme N6-(lipoyl)lysine. Reaction R07618 (lpdA), as in step 6 of module M00009.
Step 5: From the product of step 3: 3-Methylbutanoyl-CoA <=> 3-Methylcrotonyl-CoA. 3-Methylbutanoyl-CoA + FAD <=> 3-Methylcrotonyl-CoA + FADH2 (R04095, EC 1.3.8.4, 1.3.8.7). Catalysed by acyl-CoA dehydrogenase: HQR01_01760, HQR01_03430, HQR01_06820, HQR01_13005, HQR01_14230, HQR01_14335, HQR01_14535; isovaleryl-CoA dehydrogenase: HQR01_04590.
Step 6: 3-Methylcrotonyl-CoA <=> 3-Methylglutaconyl-CoA. ATP + 3-Methylcrotonyl-CoA + HCO3- <=> ADP + Orthophosphate + 3-Methylglutaconyl-CoA (R04138, EC 6.4.1.4). Catalysed by 3-methylcrotonyl-CoA carboxylase alpha subunit: HQR01_12400; 3-methylcrotonyl-CoA carboxylase beta subunit: HQR01_04580.
Step 7: 3-Methylglutaconyl-CoA <=> (S)-3-Hydroxy-3-methylglutaryl-CoA. Reaction R02085.
Step 8: (S)-3-Hydroxy-3-methylglutaryl-CoA <=> Acetoacetate. (S)-3-Hydroxy-3-methylglutaryl-CoA <=> Acetyl-CoA + Acetoacetate (R01360, EC 4.1.3.4). Catalysed by hydroxymethylglutaryl-CoA lyase: HQR01_09625.

Methionine biosynthesis, aspartate => homoserine => methionine (module M00017, partly present)
Step 1: L-Aspartate <=> 4-Phospho-L-aspartate. Reaction R00480 (HQR01_13290), as in step 1 of module M00016.
Step 2: 4-Phospho-L-aspartate <=> L-Aspartate 4-semialdehyde. Reaction R02291 (HQR01_10770), as in step 2 of module M00016.
Step 3: L-Aspartate 4-semialdehyde <=> L-Homoserine. Reaction R01773 (HQR01_06275), as in step 3 of module M00018. Alternatively: Reaction R01775 (HQR01_06275), as in step 3 of module M00018.
Step 4: L-Homoserine <=> O-Succinyl-L-homoserine. Succinyl-CoA + L-Homoserine <=> CoA + O-Succinyl-L-homoserine (R01777, EC 2.3.1.46). Catalysed by homoserine O-acetyltransferase/O-succinyltransferase: HQR01_03985.
Step 5: O-Succinyl-L-homoserine <=> L-Cystathionine. Reaction R03260.
Step 6: From the product of step 3: L-Homoserine <=> O-Phospho-L-homoserine. Reaction R01771 (HQR01_01640), as in step 4 of module M00018.
Step 7: O-Phospho-L-homoserine <=> L-Cystathionine. Reaction R13363.
Step 8: L-Cystathionine <=> L-Homocysteine. L-Cystathionine + H2O <=> L-Homocysteine + Ammonia + Pyruvate (R01286, EC 4.4.1.13). Catalysed by cysteine-S-conjugate beta-lyase: metC (HQR01_01320).
Step 9: L-Homocysteine <=> L-Methionine. 5-Methyltetrahydrofolate + L-Homocysteine <=> Tetrahydrofolate + L-Methionine (R00946, EC 2.1.1.13). Catalysed by 5-methyltetrahydrofolate--homocysteine methyltransferase: metH (HQR01_12705), HQR01_12710.

C5 isoprenoid biosynthesis, non-mevalonate pathway (module M00096, partly present)
Step 1: D-Glyceraldehyde 3-phosphate + Pyruvate <=> 1-Deoxy-D-xylulose 5-phosphate. Pyruvate + D-Glyceraldehyde 3-phosphate <=> 1-Deoxy-D-xylulose 5-phosphate + CO2 (R05636, EC 2.2.1.7). Catalysed by 1-deoxy-D-xylulose-5-phosphate synthase: HQR01_05250.
Step 2: 1-Deoxy-D-xylulose 5-phosphate <=> 2-C-Methyl-D-erythritol 4-phosphate. 2-C-Methyl-D-erythritol 4-phosphate + NADP+ <=> 1-Deoxy-D-xylulose 5-phosphate + NADPH + H+ (R05688, EC 1.1.1.267). Catalysed by 1-deoxy-D-xylulose-5-phosphate reductoisomerase: HQR01_07390.
Step 3: 2-C-Methyl-D-erythritol 4-phosphate <=> 4-(Cytidine 5'-diphospho)-2-C-methyl-D-erythritol. 2-C-Methyl-D-erythritol 4-phosphate + CTP <=> 4-(Cytidine 5'-diphospho)-2-C-methyl-D-erythritol + Diphosphate (R05633, EC 2.7.7.60). Catalysed by 2-C-methyl-D-erythritol 4-phosphate cytidylyltransferase / 2-C-methyl-D-erythritol 2,4-cyclodiphosphate synthase: HQR01_09665.
